Pathway: Degradation of aromatic compounds - Sedimentibacter sp. MB35-C1
KEGG pathway sedm01220
Organism: Sedimentibacter sp. MB35-C1 (Prokaryotes > Bacteria > other Bacillota > Sedimentibacter)
Derived from the reference map by orthology, which does not show that the pathway is active here.
Only part of this genome's gene assignments is listed here.
Class: Pathway map

[Reactions]
4-Hydroxy-2-oxopentanoate => Pyruvate + Acetaldehyde. Acetaldehyde + Pyruvate <=> 4-Hydroxy-2-oxopentanoate (R00750, EC 4.1.3.39). Catalysed by 4-hydroxy 2-oxovalerate aldolase: dmpG (RBQ61_05255).
Phenol => 4-Hydroxybenzoate. 4-Hydroxybenzoate <=> Phenol + CO2 (R01238, EC 4.1.1.61). Catalysed by vanillate/4-hydroxybenzoate decarboxylase subunit C: shdC (RBQ61_06305).
